Thiamin biosynthesis in Streptococcus pneumoniae R6
Subsystem of Streptococcus pneumoniae R6 SEED model (ModelSEED/ProjectNotebooks), a genome-scale metabolic model of Streptococcus pneumoniae R6. It holds 6 reactions and 9 genes.

reaction | equation | compartment | EC | gene rule | PMID
rxn01537: Thiamin hydrolase | H2O + Thiamin <=> H+ + Toxopyrimidine + 4-Methyl-5--2-hydroxyethyl-thiazole | cytosol | 3.5.99.2 | peg.628 or peg.634 | -
rxn02484: ATP:4-amino-5-hydroxymethyl-2-methylpyrimidine 5-phosphotransferase | ATP + Toxopyrimidine <=> ADP + 4-Amino-5-phosphomethyl-2-methylpyrimidine | cytosol | 2.7.1.49 | peg.1449 or peg.638 | -
rxn03108: ATP:4-amino-2-methyl-5-phosphomethylpyrimidine phosphotransferase | ATP + 4-Amino-5-phosphomethyl-2-methylpyrimidine <=> ADP + 4-Amino-2-methyl-5-diphosphomethylpyrimidine | cytosol | 2.7.4.7 | peg.1449 or peg.638 | -
rxn02305: 2-Methyl-4-amino-5-hydroxymethylpyrimidine-diphosphate:4-methyl-5- | H+ + 4-Methyl-5--2-phosphoethyl-thiazole + 4-Amino-2-methyl-5-diphosphomethylpyrimidine <=> PPi + Thiamine phosphate | cytosol | 2.5.1.3 | peg.630 or peg.637 | -
rxn03075: ATP:4-methyl-5-(2-hydroxyethyl)-thiazole 2-phosphotransferase | ATP + 4-Methyl-5--2-hydroxyethyl-thiazole <=> ADP + 4-Methyl-5--2-phosphoethyl-thiazole | cytosol | 2.7.1.50 | peg.2180 or peg.636 | -
rxn00440: ATP:thiamin pyrophosphotransferase | ATP + Thiamin <=> AMP + TPP | cytosol | 2.7.6.2 | peg.1794 | -

Genes: peg.628, peg.634, peg.1794, peg.630, peg.637, peg.2180, peg.636, peg.1449, peg.638